Propanoate metabolism in Cyanothece sp. (strain ATCC 51142)
Subsystem of Path2Models BMID000000140789, a genome-scale metabolic model of Cyanothece sp. (strain ATCC 51142). It holds 9 reactions and 12 genes.
The model assigns no subsystems; reactions are grouped by the KEGG pathway of their KEGG reaction, so a group may be only a fragment of its pathway. Arrows are two-way because the pipeline did not curate directions.

- H(+) + malonyl-CoA(5-) + ADP + phosphate ⇌ acetyl-CoA(4-) + ATP + bicarbonate in the intracellular. Acetyl-CoA:carbon-dioxide ligase (ADP-forming) (EC 6.4.1.2), encoded by cce_2082 or cce_2121 or cce_3275 or cce_3933. KEGG R00742.
- (2S,3R)-3-hydroxybutane-1,2,3-tricarboxylate ⇌ (Z)-but-2-ene-1,2,3-tricarboxylate + H2O in the intracellular. (2S,3R)-3-Hydroxybutane-1,2,3-tricarboxylate hydro-lyase (EC 4.2.1.99), encoded by cce_3280. KEGG R04425.
- H(+) + ATP + propionate ⇌ diphosphate(3-) + propanoyl-AMP(1-) in the intracellular. ATP:propanoate adenylyltransferase (EC 2.8.3.1, 6.2.1.1, 6.2.1.17), encoded by cce_2016. KEGG R01354.
- H(+) + AMP + propionyl-CoA(4-) ⇌ CoA + propanoyl-AMP(1-) in the intracellular. Propionyladenylate:CoA propionyltransferase (EC 6.2.1.1, 6.2.1.17), encoded by cce_2016. KEGG R00926.
- ATP + propionate ⇌ propanoyl phosphate + ADP in the intracellular. ATP:propanoate phosphotransferase (EC 2.7.2.1, 2.7.2.15), encoded by cce_0800 or cce_5183. KEGG R01353.
- CoA + propanoyl phosphate ⇌ propionyl-CoA(4-) + phosphate in the intracellular. propanoyl-CoA:phosphate propanoyltransferase (EC 2.3.1.8, 2.3.1.n10), encoded by cce_3096. KEGG R00921.
- H(+) + NADH(2-) + 2-oxobutanoate ⇌ 2-hydroxybutyrate + NAD(+) in the intracellular. 2-Hydroxybutyrate:NAD+ oxidoreductase (EC 1.1.1.27), encoded by cce_5187. KEGG R01000.
- ADP + phosphate + succinyl-CoA(5-) ⇌ CoA + succinate(2-) + ATP in the intracellular. Succinate:CoA ligase (ADP-forming) (EC 6.2.1.4, 6.2.1.5), encoded by cce_2357 or cce_2358. KEGG R00405.
- H(+) + CoA + succinate(2-) + GTP ⇌ GDP(2-) + phosphate + succinyl-CoA(5-) in the intracellular. Succinate:CoA ligase (GDP-forming) (EC 6.2.1.4), encoded by cce_2357 or cce_2358. KEGG R00432.